One subsystem of Dyadobacter_sp_SG02 (AuReMe/HoloInteract), a genome-scale metabolic model of Dyadobacter sp. SG02: 7 reactions and 7 genes.

1. argininosuccinate synthase
   L-aspartate + L-citrulline + ATP -> H+ + L-arginino-succinate + diphosphate + AMP  (cytosol)
   Genes: BMW93_RS19695

2. argininosuccinate lyase
   L-arginino-succinate <-> L-arginine + fumarate  (cytosol)
   Genes: BMW93_RS11025

3. glutamine-hydrolyzing carbamoyl-phosphate synthase small subunit
   2 ATP + L-glutamine + hydrogencarbonate + H2O -> L-glutamate + carbamoyl phosphate + 2 ADP + phosphate + 2 H+  (cytosol)
   Genes: (BMW93_RS19420) or (BMW93_RS16625)

4. n-acetylglutamate synthase
   L-glutamate + N-acetyl-L-ornithine -> N-acetyl-L-glutamate + L-ornithine  (cytosol)
   Genes: BMW93_RS31900

5. acetylglutamate kinase
   N-acetyl-L-glutamate + ATP <-> N-acetylglutamyl-phosphate + ADP  (cytosol)
   Genes: BMW93_RS11045

6. N-acetyl-gamma-glutamyl-phosphate reductase
   N-acetyl-L-glutamate 5-semialdehyde + NADP+ + phosphate <-> H+ + N-acetylglutamyl-phosphate + NADPH  (cytosol)
   Genes: BMW93_RS19680

7. n-acetylglutamate synthase
   L-glutamate + acetyl-CoA <-> H+ + N-acetyl-L-glutamate + coenzyme A  (cytosol)
   Genes: BMW93_RS31900

Subsystem: L-arginine biosynthesis II (acetyl cycle)